Cofactor and Prosthetic Group Biosynthesis in an organism or community that the file does not name
Subsystem of bin8.mdl (vicru93/Community-scale-metabolic-modelling-in-AD), a genome-scale metabolic model of an organism or community that the file does not name. It holds 7 reactions and 16 genes.
The model file names no subsystems; reactions are grouped by the subsystem or pathway that their identifiers have in BiGG, VMH, KEGG or MetaCyc, so a group may be only a fragment of its pathway.

reaction | equation | compartment | EC | gene rule | PMID
rxn08380_c0: 1-Deoxy-D-xylulose kinase | ATP + 1-Deoxy-D-xylulose -> ADP + H+ + 1-deoxy-D-xylulose5-phosphate | cytosol | 2.7.1.- | bin8_IDBA_re-assembly_contigs.fa_assembly.RAST.CDS.215_mRNA and bin8_IDBA_re-assembly_contigs.fa_assembly.RAST.CDS.915_mRNA and bin8_IDBA_re-assembly_contigs.fa_assembly.RAST.CDS.525 and bin8_IDBA_re-assembly_contigs.fa_assembly.RAST.CDS.915 and bin8_IDBA_re-assembly_contigs.fa_assembly.RAST.CDS.507 and bin8_IDBA_re-assembly_contigs.fa_assembly.RAST.CDS.1056_mRNA and bin8_IDBA_re-assembly_contigs.fa_assembly.RAST.CDS.632 and bin8_IDBA_re-assembly_contigs.fa_assembly.RAST.CDS.632_mRNA and bin8_IDBA_re-assembly_contigs.fa_assembly.RAST.CDS.886 and bin8_IDBA_re-assembly_contigs.fa_assembly.RAST.CDS.1101_mRNA and bin8_IDBA_re-assembly_contigs.fa_assembly.RAST.CDS.886_mRNA and bin8_IDBA_re-assembly_contigs.fa_assembly.RAST.CDS.525_mRNA and bin8_IDBA_re-assembly_contigs.fa_assembly.RAST.CDS.1101 and bin8_IDBA_re-assembly_contigs.fa_assembly.RAST.CDS.215 and bin8_IDBA_re-assembly_contigs.fa_assembly.RAST.CDS.1056 and bin8_IDBA_re-assembly_contigs.fa_assembly.RAST.CDS.507_mRNA | -
rxn09043_c0: 2-octaprenyl-6-methoxyphenol hydroxylase (anaerobic) | 2-Octaprenyl-6-methoxyphenol + 3 H2O + 2 ATP + NAD -> 2-Octaprenyl-6-methoxy-1,4-benzoquinol + NADH + 2 ADP + 2 Phosphate + 3 H+ | cytosol | - | - | -
rxn05293_c0: 2C-methyl-D-erythritol 2,4 cyclodiphosphate dehydratase | NADH + H+ + 2-C-methyl-D-erythritol2-4-cyclodiphosphate -> H2O + NAD + 1-Hydroxy-2-methyl-2-butenyl 4-diphosphate | cytosol | - | - | -
rxn09180_c0: protoporphyrinogen oxidase (anaerobic) | ProtoporphyrinogenIX + 3 Fumarate -> Protoporphyrin + 3 Succinate | cytosol | 1.3.3.4 | - | -
rxn10094_c0: S-adenosylmethione:2-demethylmenaquinone methyltransferase | S-Adenosyl-L-methionine + 2-Demethylmenaquinone 8 -> S-Adenosyl-homocysteine + H+ + Menaquinone 8 | cytosol | - | - | -
rxn09041_c0: 2-Octaprenyl-3-methyl-6-methoxy-1,4-benzoquinol hydroxylase (anaerobic) | 2-Octaprenyl3-methyl-6-methoxy- 1,4-benzoquinol + 3 H2O + 2 ATP + NAD -> NADH + 2 ADP + 2 Phosphate + 3 H+ + 2-Octaprenyl-3-methyl-5-hydroxy-6-methoxy-1,4-benzoquinol | cytosol | - | - | -
rxn09045_c0: 2-Octaprenylphenol hydroxylase (anaerobic) | 2-Octaprenylphenol + 3 H2O + 2 ATP + NAD -> 2-Octaprenyl-6-hydroxyphenol + NADH + 2 ADP + 2 Phosphate + 3 H+ | cytosol | - | - | -

Genes: bin8_IDBA_re-assembly_contigs.fa_assembly.RAST.CDS.215_mRNA, bin8_IDBA_re-assembly_contigs.fa_assembly.RAST.CDS.915_mRNA, bin8_IDBA_re-assembly_contigs.fa_assembly.RAST.CDS.525, bin8_IDBA_re-assembly_contigs.fa_assembly.RAST.CDS.915, bin8_IDBA_re-assembly_contigs.fa_assembly.RAST.CDS.507, bin8_IDBA_re-assembly_contigs.fa_assembly.RAST.CDS.1056_mRNA, bin8_IDBA_re-assembly_contigs.fa_assembly.RAST.CDS.632, bin8_IDBA_re-assembly_contigs.fa_assembly.RAST.CDS.632_mRNA, bin8_IDBA_re-assembly_contigs.fa_assembly.RAST.CDS.886, bin8_IDBA_re-assembly_contigs.fa_assembly.RAST.CDS.1101_mRNA, bin8_IDBA_re-assembly_contigs.fa_assembly.RAST.CDS.886_mRNA, bin8_IDBA_re-assembly_contigs.fa_assembly.RAST.CDS.525_mRNA, bin8_IDBA_re-assembly_contigs.fa_assembly.RAST.CDS.1101, bin8_IDBA_re-assembly_contigs.fa_assembly.RAST.CDS.215, bin8_IDBA_re-assembly_contigs.fa_assembly.RAST.CDS.1056, bin8_IDBA_re-assembly_contigs.fa_assembly.RAST.CDS.507_mRNA